Drug metabolism in Helicobacter pylori Hp A 8
Subsystem of AGORA2 Helicobacter pylori Hp A 8, a genome-scale metabolic model of Helicobacter pylori Hp A 8, version 2.01. It holds 4 reactions and 1 gene.
Reactions are grouped by the subsystem they have in other AGORA2 strains.

- Chloramphenicol + H+ + NADPH ⇌ H2O + NADP+ + Nitrosochloramphenicol in the cytoplasm. Chloramphenicol Microbiota nitroreduction, encoded by 992053.3.532.peg.
- 4 H+ [cytoplasm] + 0.5 O2 [cytoplasm] + Ubiquinol-8 [cytoplasm] → H2O [cytoplasm] + 4 H+ [periplasm] + Ubiquinone-8 [cytoplasm]. Cytochrome Cbb3 oxidase (Ubiquinol), periplasmatic, no gene assigned.
- Clonazepam + 3 H+ + 3 NADPH ⇌ 7-Aminoclonazepam + 2 H2O + 3 NADP+ in the cytoplasm. Clonazepam Microbiota nitroreduction, encoded by 992053.3.532.peg.
- 3 H+ + 3 NADPH + Nitrazepam, Benzalin, Neozepam ⇌ 7-Amino Nitrozepam + 2 H2O + 3 NADP+ in the cytoplasm. Nitrazepam Microbiota nitroreduction, encoded by 992053.3.532.peg.